One subsystem of AGORA2 Streptococcus equi subsp zooepidemicus MGCS10565, a genome-scale metabolic model of Streptococcus equi subsp zooepidemicus MGCS10565, version 2.01: 8 reactions and 8 genes.

reaction | equation | compartment | EC | gene rule | PMID
L-arabinitol:NADP oxidoreductase | L-arabinitol + NADP+ ⇌ L-arabinose + H+ + NADPH | cytosol | 1.1.1.21 | SEZ_RS02490 | -
glucuronate isomerase (D-glucuronate) | D-glucuronate ⇌ D-Fructuronate | cytosol | 5.3.1.12 | SEZ_RS03450 | -
Mannonate oxidoreductase | D-Mannonate + NAD+ ⇌ D-Fructuronate + H+ + NADH | cytosol | 1.1.1.57 | SEZ_RS03460 | -
glucuronate isomerase (D-galacturonate) | D-Galacturonate ⇌ D-Tagaturonate | cytosol | 5.3.1.12 | SEZ_RS03450 | -
D-mannonate hydrolyase | D-Mannonate → 2-Dehydro-3-deoxy-D-gluconate + H2O | cytosol | 4.2.1.8 | SEZ_RS03455 | -
2-dehydro-3-deoxygluconokinase | 2-Dehydro-3-deoxy-D-gluconate + ATP → 2-Dehydro-3-deoxy-D-gluconate 6-phosphate + ADP + H+ | cytosol | 2.7.1.178, 2.7.1.45 | SEZ_RS03430 or SEZ_RS06320 | -
L-ribulose-5-phosphate 3-epimerase | L-Ribulose 5-phosphate ⇌ L-Xylulose 5-phosphate | cytosol | 5.1.3.22, 5.-.-.- | 552526.8.271_38.peg | -
L-ribulose-phosphate 4-epimerase | L-Ribulose 5-phosphate ⇌ D-xylulose 5-phosphate(2-) | cytosol | 5.1.3.4 | SEZ_RS01020 | -

Genes: SEZ_RS02490, SEZ_RS03430, SEZ_RS06320, SEZ_RS03450, SEZ_RS03460, SEZ_RS03455, 552526.8.271_38.peg, SEZ_RS01020

Subsystem: Pentose and glucuronate interconversions